2-Oxocarboxylic acid metabolism - Plantibacter flavus
KEGG pathway pflu01210
Organism: Plantibacter flavus (Prokaryotes > Bacteria > Actinomycetota > Plantibacter)
Derived from the reference map by orthology, which does not show that the pathway is active here.
Only part of this genome's gene assignments is listed here.
Class: Pathway map

[Citrate cycle, first carbon oxidation, oxaloacetate => 2-oxoglutarate (module M00010, complete in this genome)]
(1) Oxaloacetate + Acetyl-CoA => Citrate. Reaction R00351.
(2) Citrate => Isocitrate. Citrate <=> cis-Aconitate + H2O (R01325, EC 4.2.1.3). Catalysed by aconitate hydratase A / 2-methylisocitrate dehydratase: acnA (BWO91_09910). Then: Isocitrate <=> cis-Aconitate + H2O (R01900, EC 4.2.1.3). Catalysed by aconitate hydratase A / 2-methylisocitrate dehydratase: acnA. Alternatively: Citrate <=> Isocitrate (R01324, EC 4.2.1.3). Catalysed by aconitate hydratase A / 2-methylisocitrate dehydratase: acnA.
(3) Isocitrate => 2-Oxoglutarate. Reaction R01899 then R00268 or R00267 or R00709.

[Leucine biosynthesis, 2-oxoisovalerate => 2-oxoisocaproate (module M00432, complete in this genome)]
(1) 3-Methyl-2-oxobutanoic acid + Acetyl-CoA => alpha-Isopropylmalate. alpha-Isopropylmalate + CoA <=> Acetyl-CoA + 3-Methyl-2-oxobutanoic acid + H2O (R01213, EC 2.3.3.13). Catalysed by 2-isopropylmalate synthase: BWO91_02810.
(2) alpha-Isopropylmalate => (2R,3S)-3-Isopropylmalate. alpha-Isopropylmalate <=> 2-Isopropylmaleate + H2O (R03968, EC 4.2.1.33). Catalysed by 3-isopropylmalate/(R)-2-methylmalate dehydratase large subunit: BWO91_08055. Then: (2R,3S)-3-Isopropylmalate <=> 2-Isopropylmaleate + H2O (R04001, EC 4.2.1.33). Catalysed by 3-isopropylmalate/(R)-2-methylmalate dehydratase large subunit: BWO91_08055.
(3) (2R,3S)-3-Isopropylmalate => 4-Methyl-2-oxopentanoate. Reaction R04426 then R01652.

[Further reactions]
  (R)-2,3-Dihydroxy-3-methylbutanoate => 3-Methyl-2-oxobutanoic acid. (R)-2,3-Dihydroxy-3-methylbutanoate <=> 3-Methyl-2-oxobutanoic acid + H2O (R04441, EC 4.2.1.9). Catalysed by dihydroxy-acid dehydratase: BWO91_07845.
  (R)-2,3-Dihydroxy-3-methylpentanoate => (S)-3-Methyl-2-oxopentanoic acid. (R)-2,3-Dihydroxy-3-methylpentanoate <=> (S)-3-Methyl-2-oxopentanoic acid + H2O (R05070, EC 4.2.1.9). Catalysed by dihydroxy-acid dehydratase: BWO91_07845.
  N-Acetyl-L-glutamate 5-semialdehyde => N-Acetylornithine. N-Acetylornithine + 2-Oxoglutarate <=> N-Acetyl-L-glutamate 5-semialdehyde + L-Glutamate (R02283, EC 2.6.1.11). Catalysed by acetylornithine/N-succinyldiaminopimelate aminotransferase: BWO91_11615.
  (R)-2-Methylmalate => 2-Methylmaleate. (R)-2-Methylmalate <=> 2-Methylmaleate + H2O (R03896, EC 4.2.1.35). Catalysed by 3-isopropylmalate/(R)-2-methylmalate dehydratase large subunit: BWO91_08055.
  2-Methylmaleate => D-erythro-3-Methylmalate. 2-Methylmaleate + H2O <=> D-erythro-3-Methylmalate (R03898, EC 4.2.1.35). Catalysed by 3-isopropylmalate/(R)-2-methylmalate dehydratase large subunit: BWO91_08055.
  Links 2-Oxoglutarate + L-Phenylalanine and L-Glutamate + Phenylpyruvate. L-Phenylalanine + 2-Oxoglutarate <=> Phenylpyruvate + L-Glutamate (R00694, EC 2.6.1.1). Catalysed by aspartate aminotransferase: BWO91_16055.
  Links 2-Oxoglutarate + L-Tyrosine and L-Glutamate + 3-(4-Hydroxyphenyl)pyruvate. L-Tyrosine + 2-Oxoglutarate <=> 3-(4-Hydroxyphenyl)pyruvate + L-Glutamate (R00734, EC 2.6.1.1). Catalysed by aspartate aminotransferase: BWO91_16055.
  2-Oxoglutarate => Succinyl-CoA. 2-Oxoglutarate + CoA + NAD+ <=> Succinyl-CoA + CO2 + NADH + H+ (R08549, EC 1.2.1.105). Catalysed by dihydrolipoyl dehydrogenase: BWO91_09825; multifunctional 2-oxoglutarate metabolism enzyme: kgd (BWO91_12830).
  2-Oxoadipate => Glutaryl-CoA. 2-Oxoadipate + CoA + NAD+ <=> Glutaryl-CoA + CO2 + NADH + H+ (R01933, EC 1.2.1.-). Catalysed by dihydrolipoyl dehydrogenase: BWO91_09825.
  Pyruvate => Acetyl-CoA. Pyruvate + CoA + NAD+ <=> Acetyl-CoA + CO2 + NADH + H+ (R00209, EC 1.2.1.104). Catalysed by dihydrolipoyl dehydrogenase: BWO91_09825; pyruvate dehydrogenase E2 component (dihydrolipoyllysine-residue acetyltransferase): BWO91_09820.
  3-Methyl-2-oxobutanoic acid => 2-Methylpropanoyl-CoA. 3-Methyl-2-oxobutanoic acid + CoA + NAD+ <=> 2-Methylpropanoyl-CoA + CO2 + NADH + H+ (R01210, EC 1.2.1.25). Catalysed by dihydrolipoyl dehydrogenase: BWO91_09825.
  (S)-3-Methyl-2-oxopentanoic acid => (S)-2-Methylbutanoyl-CoA. (S)-3-Methyl-2-oxopentanoic acid + CoA + NAD+ <=> (S)-2-Methylbutanoyl-CoA + CO2 + NADH + H+ (R03171, EC 1.2.1.25). Catalysed by dihydrolipoyl dehydrogenase: BWO91_09825.
  Oxaloacetate <=> L-Aspartate. L-Aspartate + 2-Oxoglutarate <=> Oxaloacetate + L-Glutamate (R00355, EC 2.6.1.1). Catalysed by aspartate aminotransferase: BWO91_16055.
  alpha-Isopropylmalate => (2R,3S)-3-Isopropylmalate. (2R,3S)-3-Isopropylmalate <=> alpha-Isopropylmalate (R10170, EC 4.2.1.33). Catalysed by 3-isopropylmalate/(R)-2-methylmalate dehydratase large subunit: BWO91_08055.
  4-Methyl-2-oxopentanoate => 3-Methylbutanoyl-CoA. 4-Methyl-2-oxopentanoate + CoA + NAD+ <=> 3-Methylbutanoyl-CoA + CO2 + NADH + H+ (R01651, EC 1.2.1.25). Catalysed by dihydrolipoyl dehydrogenase: BWO91_09825.
  2-(2'-Methylthio)ethylmalic acid <=> 3-(2'-Methylthio)ethylmalic acid (R08620, EC 4.2.1.170). Catalysed by 3-isopropylmalate/(R)-2-methylmalate dehydratase large subunit: BWO91_08055.
  2-(3'-Methylthio)propylmalic acid <=> 3-(3'-Methylthio)propylmalic acid (R08624, EC 4.2.1.170). Catalysed by 3-isopropylmalate/(R)-2-methylmalate dehydratase large subunit: BWO91_08055.
  2-(4'-Methylthio)butylmalic acid <=> 3-(4'-Methylthio)butylmalic acid (R08628, EC 4.2.1.170). Catalysed by 3-isopropylmalate/(R)-2-methylmalate dehydratase large subunit: BWO91_08055.
  2-(5'-Methylthio)pentylmalic acid <=> 3-(5'-Methylthio)pentylmalic acid (R08634, EC 4.2.1.170). Catalysed by 3-isopropylmalate/(R)-2-methylmalate dehydratase large subunit: BWO91_08055.
  2-(6'-Methylthio)hexylmalic acid <=> 3-(6'-Methylthio)hexylmalic acid (R08641, EC 4.2.1.170). Catalysed by 3-isopropylmalate/(R)-2-methylmalate dehydratase large subunit: BWO91_08055.
  2-(7'-Methylthio)heptylmalic acid <=> 3-(7'-Methylthio)heptylmalic acid (R08645, EC 4.2.1.170). Catalysed by 3-isopropylmalate/(R)-2-methylmalate dehydratase large subunit: BWO91_08055.

[Modules complete in this genome]
  Valine/isoleucine biosynthesis, pyruvate => valine / 2-oxobutanoate => isoleucine (M00019)
  Ornithine biosynthesis, glutamate => ornithine (M00028)
  Citrate cycle, first carbon oxidation, oxaloacetate => 2-oxoglutarate (M00010)
  Citrate cycle, second carbon oxidation, 2-oxoglutarate => oxaloacetate (M00011)
  Leucine biosynthesis, 2-oxoisovalerate => 2-oxoisocaproate (M00432)
